Skeletal Muscle ['T1(81398)'] (ACabbia/tissueModels-distance): Blood Group Biosynthesis
Organism: an organism or community that the file does not name
28 reactions and 9 genes.
The model file names no subsystems; reactions are grouped by the subsystem or pathway that their identifiers have in BiGG, VMH, KEGG or MetaCyc, so a group may be only a fragment of its pathway.

1. UDP-GlcNAc:betaGal beta-1,3-N-acetylglucosaminyltransferase 5
   beta-D-galactosyl-(1->4)-beta-D-glucosyl-(1<->1)-N-acylsphingosine + UDP-N-acetyl-alpha-D-glucosamine(2-) → N-acetyl-beta-D-glucosaminyl-(1->3)-beta-D-galactosyl-(1->4)-beta-D-glucosylceramide + H+ + UDP(3-)  (Golgi apparatus)
   Genes: HGNC:15684

2. Beta galactosyltransferase
   N-acetyl-beta-D-glucosaminyl-(1->3)-beta-D-galactosyl-(1->4)-beta-D-glucosylceramide + UDP-D-galactose(2-) → Lc4Cer + H+ + UDP(3-)  (Golgi apparatus)

3. Galactoside 2-alpha-L-fucosyltransferase 1, EC 2.4.1.69
   Lc4Cer + GDP-L-fucose(2-) → alpha-L-Fuc-(1->2)-beta-D-Gal-(1->3)-beta-D-GlcNAc-(1->4)-beta-D-Gal-(1->4)-beta-D-Glc-(1->1')-Cer + GDP(3-) + H+  (Golgi apparatus)
   Genes: HGNC:4012

4. ABO blood group (transferase A, alpha 1-3-N-acetylgalactosaminyltransferase; transferase B, alpha 1-3-galactosyltransferase)
   alpha-L-Fuc-(1->2)-beta-D-Gal-(1->3)-beta-D-GlcNAc-(1->4)-beta-D-Gal-(1->4)-beta-D-Glc-(1->1')-Cer + UDP-N-acetyl-D-galactosamine(2-) → alpha-D-GalNAc-(1->3)-[alpha-L-Fuc-(1->2)]-beta-D-Gal-(1->3)-beta-D-GlcNAc-(1->3)-beta-D-Gal-(1->4)-beta-D-Glc-(1->1')-Cer + H+ + UDP(3-)  (Golgi apparatus)
   Genes: HGNC:79

5. UDP-GlcNAc:betaGal beta-1,3-N-acetylglucosaminyltransferase 3, Golgi apparatus
   alpha-D-GalNAc-(1->3)-[alpha-L-Fuc-(1->2)]-beta-D-Gal-(1->3)-beta-D-GlcNAc-(1->3)-beta-D-Gal-(1->4)-beta-D-Glc-(1->1')-Cer + UDP-D-galactose(2-) → alpha-D-GalNAc-(1->3)-[alpha-L-Fuc-(1->2)]-beta-D-Gal-(1->3)-beta-D-GlcNAc-(1->3)-alpha-D-Gal-(1->4)-beta-D-Gal-(1->4)-beta-D-Glc-(1->1')-Cer + H+ + UDP(3-)  (Golgi apparatus)
   Genes: HGNC:13528

6. Galactoside 2-alpha-L-fucosyltransferase 1
   alpha-D-GalNAc-(1->3)-[alpha-L-Fuc-(1->2)]-beta-D-Gal-(1->3)-beta-D-GlcNAc-(1->3)-alpha-D-Gal-(1->4)-beta-D-Gal-(1->4)-beta-D-Glc-(1->1')-Cer + GDP-L-fucose(2-) → alpha-Fuc-(1->2)-[alpha-Fuc-(1->2)-beta-Gal-(1->3)-alpha-GalNAc-(1->3)]-beta-Gal-(1->4)-beta-GlcNAc-(1->3)-beta-Gal-(1->4)-beta-Glc-(1<->1')-Cer + GDP(3-) + H+  (Golgi apparatus)
   Genes: HGNC:4012

7. ABO blood group (transferase A, alpha 1-3-N-acetylgalactosaminyltransferase; transferase B, alpha 1-3-galactosyltransferase)
   alpha-Fuc-(1->2)-[alpha-Fuc-(1->2)-beta-Gal-(1->3)-alpha-GalNAc-(1->3)]-beta-Gal-(1->4)-beta-GlcNAc-(1->3)-beta-Gal-(1->4)-beta-Glc-(1<->1')-Cer + UDP-N-acetyl-D-galactosamine(2-) → alpha-GalNAc-(1->3)-[alpha-Fuc-(1->2)]-beta-Gal-(1->3)-alpha-GalNAc-(1->3)-[alpha-Fuc-(1->2)]-beta-Gal-(1->4)-beta-GlcNAc-(1->3)-beta-Gal-(1->4)-beta-Glc-(1->1')-Cer + H+ + UDP(3-)  (Golgi apparatus)
   Genes: HGNC:79

8. fucosyltransferase 3 (galactoside 3(4)-L-fucosyltransferase, Lewis blood group included) 1
   alpha-L-Fuc-(1->2)-beta-D-Gal-(1->3)-beta-D-GlcNAc-(1->4)-beta-D-Gal-(1->4)-beta-D-Glc-(1->1')-Cer + GDP-L-fucose(2-) → Leb glycolipid + GDP(3-) + H+  (Golgi apparatus)
   Genes: HGNC:4014

9. fucosyltransferase 3 (galactoside 3(4)-L-fucosyltransferase, Lewis blood group included) 1
   Lc4Cer + GDP-L-fucose(2-) → Lea glycolipid + GDP(3-) + H+  (Golgi apparatus)
   Genes: HGNC:4014

10. UDP-GlcNAc:betaGal beta-1,3-N-acetylglucosaminyltransferase 3, Golgi apparatus
   N-acetyl-beta-D-glucosaminyl-(1->3)-beta-D-galactosyl-(1->4)-beta-D-glucosylceramide + UDP-D-galactose(2-) → beta-D-galactosyl-(1->4)-N-acetyl-beta-D-glucosaminyl-(1->3)-beta-D-galactosyl-(1->4)-beta-D-glucosylceramide + H+ + UDP(3-)  (Golgi apparatus)
   Genes: HGNC:13528

11. UDP-GlcNAc:betaGal beta-1,3-N-acetylglucosaminyltransferase 1
   beta-D-galactosyl-(1->4)-N-acetyl-beta-D-glucosaminyl-(1->3)-beta-D-galactosyl-(1->4)-beta-D-glucosylceramide + UDP-N-acetyl-alpha-D-glucosamine(2-) → N-acetyl-beta-D-glucosaminyl-(1->3)-beta-D-galactosyl-(1->4)-N-acetyl-beta-D-glucosaminyl-(1->3)-beta-D-galactosyl-(1->4)-beta-D-glucosylceramide + H+ + UDP(3-)  (Golgi apparatus)
   Genes: HGNC:15629

12. UDP-GlcNAc:betaGal beta-1,3-N-acetylglucosaminyltransferase 3, Golgi apparatus
   N-acetyl-beta-D-glucosaminyl-(1->3)-beta-D-galactosyl-(1->4)-N-acetyl-beta-D-glucosaminyl-(1->3)-beta-D-galactosyl-(1->4)-beta-D-glucosylceramide + UDP-D-galactose(2-) → beta-D-Gal-(1->4)-beta-D-GlcNAc-(1->3)-beta-D-Gal-(1->4)-beta-D-GlcNAc-(1->3)-beta-D-Gal-(1->4)-beta-D-Glc-(1<->1')-Cer + H+ + UDP(3-)  (Golgi apparatus)
   Genes: HGNC:13528

13. Galactoside 2-alpha-L-fucosyltransferase 1
   beta-D-Gal-(1->4)-beta-D-GlcNAc-(1->3)-beta-D-Gal-(1->4)-beta-D-GlcNAc-(1->3)-beta-D-Gal-(1->4)-beta-D-Glc-(1<->1')-Cer + GDP-L-fucose(2-) → alpha-L-Fuc-(1->2)-beta-D-Gal-(1->4)-beta-D-GlcNAc-(1->3)-beta-D-Gal-(1->4)-beta-D-GlcNAc-(1->3)-beta-D-Gal-(1->4)-beta-D-Glc-(1->1')-Cer + GDP(3-) + H+  (Golgi apparatus)
   Genes: HGNC:4012

14. ABO blood group (transferase A, alpha 1-3-N-acetylgalactosaminyltransferase; transferase B, alpha 1-3-galactosyltransferase)
   alpha-L-Fuc-(1->2)-beta-D-Gal-(1->4)-beta-D-GlcNAc-(1->3)-beta-D-Gal-(1->4)-beta-D-GlcNAc-(1->3)-beta-D-Gal-(1->4)-beta-D-Glc-(1->1')-Cer + UDP-N-acetyl-D-galactosamine(2-) → alpha-D-GalNAc-(1->3)-[alpha-L-Fuc-(1->2)]-beta-D-Gal-(1->4)-beta-D-GlcNAc-(1->3)-beta-D-Gal-(1->4)-beta-D-GlcNAc-(1->3)-beta-D-Gal-(1->4)-beta-D-Glc-(1->1')-Cer + H+ + UDP(3-)  (Golgi apparatus)
   Genes: HGNC:79

15. UDP-GlcNAc:betaGal beta-1,3-N-acetylglucosaminyltransferase 3, Golgi apparatus
   alpha-D-GalNAc-(1->3)-[alpha-L-Fuc-(1->2)]-beta-D-Gal-(1->4)-beta-D-GlcNAc-(1->3)-beta-D-Gal-(1->4)-beta-D-GlcNAc-(1->3)-beta-D-Gal-(1->4)-beta-D-Glc-(1->1')-Cer + UDP-D-galactose(2-) → (Gal)4 (GalNAc)1 (Glc)1 (GlcNAc)2 (LFuc)1 (Cer)1 + H+ + UDP(3-)  (Golgi apparatus)
   Genes: HGNC:13528

16. Galactoside 2-alpha-L-fucosyltransferase 1
   (Gal)4 (GalNAc)1 (Glc)1 (GlcNAc)2 (LFuc)1 (Cer)1 + GDP-L-fucose(2-) → (Gal)4 (GalNAc)1 (Glc)1 (GlcNAc)2 (LFuc)2 (Cer)1 + GDP(3-) + H+  (Golgi apparatus)
   Genes: HGNC:4012

17. ABO blood group (transferase A, alpha 1-3-N-acetylgalactosaminyltransferase; transferase B, alpha 1-3-galactosyltransferase)
   (Gal)4 (GalNAc)1 (Glc)1 (GlcNAc)2 (LFuc)2 (Cer)1 + UDP-N-acetyl-D-galactosamine(2-) → Type IIIAb + H+ + UDP(3-)  (Golgi apparatus)
   Genes: HGNC:79

18. ABO blood group (transferase A, alpha 1-3-N-acetylgalactosaminyltransferase; transferase B, alpha 1-3-galactosyltransferase)
   alpha-L-Fuc-(1->2)-beta-D-Gal-(1->4)-beta-D-GlcNAc-(1->3)-beta-D-Gal-(1->4)-beta-D-GlcNAc-(1->3)-beta-D-Gal-(1->4)-beta-D-Glc-(1->1')-Cer + UDP-D-galactose(2-) → (Gal)4 (Glc)1 (GlcNAc)2 (LFuc)1 (Cer)1 + H+ + UDP(3-)  (Golgi apparatus)
   Genes: HGNC:79

19. N-acetyllactosaminide beta-1,6-N-acetylglucosaminyl-transferase
   beta-D-Gal-(1->4)-beta-D-GlcNAc-(1->3)-beta-D-Gal-(1->4)-beta-D-GlcNAc-(1->3)-beta-D-Gal-(1->4)-beta-D-Glc-(1<->1')-Cer + UDP-N-acetyl-alpha-D-glucosamine(2-) → beta-D-Gal-(1->4)-beta-D-GlcNAc-(1->3)-[beta-D-GlcNAc-(1->6)]-beta-D-Gal-(1->4)-beta-D-GlcNAc-(1->3)-beta-D-Gal-(1->4)-beta-D-Glc-(1<->1')-Cer + H+ + UDP(3-)  (Golgi apparatus)
   Genes: HGNC:4204

20. UDP-GlcNAc:betaGal beta-1,3-N-acetylglucosaminyltransferase 3, Golgi apparatus
   beta-D-Gal-(1->4)-beta-D-GlcNAc-(1->3)-[beta-D-GlcNAc-(1->6)]-beta-D-Gal-(1->4)-beta-D-GlcNAc-(1->3)-beta-D-Gal-(1->4)-beta-D-Glc-(1<->1')-Cer + UDP-D-galactose(2-) → beta-D-Gal-(1->4)-beta-D-GlcNAc-(1->3)-[beta-D-Gal-(1->4)-beta-D-GlcNAc-(1->6)]-beta-D-Gal-(1->4)-beta-D-GlcNAc-(1->3)-beta-D-Gal-(1->4)-beta-D-Glc-(1<->1')-Cer + H+ + UDP(3-)  (Golgi apparatus)
   Genes: HGNC:13528

21. Galactoside 2-alpha-L-fucosyltransferase 1
   beta-D-Gal-(1->4)-beta-D-GlcNAc-(1->3)-[beta-D-Gal-(1->4)-beta-D-GlcNAc-(1->6)]-beta-D-Gal-(1->4)-beta-D-GlcNAc-(1->3)-beta-D-Gal-(1->4)-beta-D-Glc-(1<->1')-Cer + 2 GDP-L-fucose(2-) → alpha-L-Fuc-(1->2)-beta-D-Gal-(1->4)-beta-D-GlcNAc-(1->3)-[alpha-L-Fuc-(1->2)-beta-D-Gal-(1->4)-beta-D-GlcNAc-(1->6)]-beta-D-Gal-(1->4)-beta-D-GlcNAc-(1->3)-beta-D-Gal-(1->4)-beta-D-Glc-(1<->1')-Cer + 2 GDP(3-) + 2 H+  (Golgi apparatus)
   Genes: HGNC:4012

22. ABO blood group (transferase A, alpha 1-3-N-acetylgalactosaminyltransferase; transferase B, alpha 1-3-galactosyltransferase)
   alpha-L-Fuc-(1->2)-beta-D-Gal-(1->4)-beta-D-GlcNAc-(1->3)-[alpha-L-Fuc-(1->2)-beta-D-Gal-(1->4)-beta-D-GlcNAc-(1->6)]-beta-D-Gal-(1->4)-beta-D-GlcNAc-(1->3)-beta-D-Gal-(1->4)-beta-D-Glc-(1<->1')-Cer + 2 UDP-D-galactose(2-) → alpha-D-Gal-(1->3)-beta-D-Gal-(1->4)-[alpha-L-Fuc-(1->3)]-beta-D-GlcNAc-(1->3)-[alpha-D-Gal-(1->3)-beta-D-Gal-(1->4)-[alpha-L-Fuc-(1->3)]-beta-D-GlcNAc-(1->6)]-beta-D-Gal-(1->4)-beta-D-GlcNAc-(1->3)-beta-D-Gal-(1->4)-beta-D-Glc-(1<->1')-Cer + 2 H+ + 2 UDP(3-)  (Golgi apparatus)
   Genes: HGNC:79

23. Galactoside 2-alpha-L-fucosyltransferase 1
   beta-D-galactosyl-(1->4)-N-acetyl-beta-D-glucosaminyl-(1->3)-beta-D-galactosyl-(1->4)-beta-D-glucosylceramide + GDP-L-fucose(2-) → Type IIH glycolipid + GDP(3-) + H+  (Golgi apparatus)
   Genes: HGNC:4012

24. ABO blood group (transferase A, alpha 1-3-N-acetylgalactosaminyltransferase; transferase B, alpha 1-3-galactosyltransferase)
   Type IIH glycolipid + UDP-N-acetyl-D-galactosamine(2-) → alpha-D-GalNAc-(1->3)-[alpha-L-Fuc-(1->2)]-beta-D-Gal-(1->3)-beta-D-GlcNAc-(1->3)-beta-D-Gal-(1->4)-beta-D-Glc-(1->1')-Cer + H+ + UDP(3-)  (Golgi apparatus)
   Genes: HGNC:79

25. Alpha-(1,3)-fucosyltransferase
   Type IIH glycolipid + GDP-L-fucose(2-) → alpha-L-Fuc-(1->2)-beta-D-Gal-(1->4)-[alpha-L-Fuc-(1->3)]-beta-D-GlcNAc-(1->3)-beta-D-Gal-(1->4)-beta-D-Glc-(1->1')-Cer + GDP(3-) + H+  (Golgi apparatus)
   Genes: HGNC:4020

26. Alpha-(1,3)-fucosyltransferase
   beta-D-galactosyl-(1->4)-N-acetyl-beta-D-glucosaminyl-(1->3)-beta-D-galactosyl-(1->4)-beta-D-glucosylceramide + GDP-L-fucose(2-) → Lacto-N-fucopentaosyl III ceramide + GDP(3-) + H+  (Golgi apparatus)
   Genes: HGNC:4020

27. Type 2 lactosamine alpha-2,3-sialyltransferase, EC 2.4.99.10
   CMP-N-acetyl-beta-neuraminate(2-) + beta-D-galactosyl-(1->4)-N-acetyl-beta-D-glucosaminyl-(1->3)-beta-D-galactosyl-(1->4)-beta-D-glucosylceramide → alpha-Neup5NAc-(2->3)-beta-D-Galp-(1->4)-beta-D-GlcpNAc-(1->3)-beta-D-Galp-(1->4)-beta-D-Glcp-(1<->1')-Cer + CMP(2-)  (Golgi apparatus)
   Genes: HGNC:18080

28. Alpha-(1,3)-fucosyltransferase
   alpha-Neup5NAc-(2->3)-beta-D-Galp-(1->4)-beta-D-GlcpNAc-(1->3)-beta-D-Galp-(1->4)-beta-D-Glcp-(1<->1')-Cer + GDP-L-fucose(2-) → alpha-Neu5Ac-(2->3)-beta-D-Gal (1->4)-[alpha-L-Fuc-(1->3)]-beta-D-GlcNAc-(1->3)-beta-D-Gal-(1->4)-beta-D-Glc-(1<->1')-Cer + GDP(3-) + H+  (Golgi apparatus)
   Genes: HGNC:4020

Genes: HGNC:79, HGNC:15629, HGNC:13528, HGNC:15684, HGNC:4012, HGNC:4014, HGNC:4020, HGNC:4204, HGNC:18080